KBase model GCF_000180175.2: genome-scale metabolic model of Plautia stali symbiont

The model has 1168 reactions, 1030 metabolites and 705 genes. Metabolites by compartment: cytosol 912, extracellular space 118.
The model file names no subsystems; reactions are grouped by the subsystem or pathway that their identifiers have in BiGG, VMH, KEGG or MetaCyc, so a group may be only a fragment of its pathway.

Subsystems (reactions, genes):
- Reactions with no subsystem: 192, 155
- Exchange and demand reactions: 121, 0
- Glycerophospholipid metabolism: 69, 14
- Transport: 66, 40
- Pyrimidine metabolism: 56, 35
- Purine metabolism: 55, 35
- Transport, Inner Membrane: 53, 64
- Fatty acid biosynthesis: 26, 8
- Arginine and proline metabolism: 22, 17
- Porphyrin and chlorophyll metabolism: 21, 14
- Phenylalanine, tyrosine and tryptophan biosynthesis: 20, 20
- Glycolysis / Gluconeogenesis: 19, 24
- Lipopolysaccharide biosynthesis: 18, 14
- Glycine, serine and threonine metabolism: 18, 19
- Folate biosynthesis: 15, 11
- Ubiquinone and other terpenoid-quinone biosynthesis: 15, 12
- Histidine metabolism: 14, 12
- Nicotinate and nicotinamide metabolism: 14, 11
- Cysteine and methionine metabolism: 14, 12
- Pentose phosphate pathway: 14, 18
- Terpenoid backbone biosynthesis: 13, 10
- Inorganic Ion Transport and Metabolism: 12, 16
- Oxidative Phosphorylation: 11, 17
- Alanine, aspartate and glutamate metabolism: 11, 13
- Amino sugar and nucleotide sugar metabolism: 11, 9
- Pyruvate metabolism: 11, 11
- Citrate cycle (TCA cycle): 10, 10
- Pantothenate and CoA biosynthesis: 10, 9
- Lipopolysaccharide Biosynthesis / Recycling: 10, 2
- Vitamin B6 metabolism: 9, 9
- Riboflavin metabolism: 9, 7
- Lysine biosynthesis: 9, 6
- Valine, leucine and isoleucine biosynthesis: 8, 7
- Pentose and glucuronate interconversions: 7, 10
- Propanoate metabolism: 7, 5
- Thiamine metabolism: 7, 6
- One carbon pool by folate: 7, 4
- Streptomycin biosynthesis: 7, 6
- Fatty acid elongation: 6, 2
- Sulfur metabolism: 6, 7
- Galactose metabolism: 6, 9
- Glyoxylate and dicarboxylate metabolism: 6, 6
- Glutathione metabolism: 5, 10
- Cofactor and Prosthetic Group Biosynthesis: 5, 5
- Peptidoglycan biosynthesis: 5, 2
- Inositol phosphate metabolism: 5, 5
- Methane metabolism: 4, 5
- beta-Alanine metabolism: 4, 4
- Valine, leucine and isoleucine degradation: 4, 3
- Lysine degradation: 3, 2
- Carotenoid biosynthesis: 3, 1
- Transport, extracellular: 3, 3
- Nitrogen metabolism: 3, 4
- Glycerolipid metabolism: 3, 4
- Taurine and hypotaurine metabolism: 3, 3
- Transport, Vacuolar: 3, 2
- Fructose and mannose metabolism: 3, 4
- D-Glutamine and D-glutamate metabolism: 3, 3
- Biotin metabolism: 3, 3
- Cysteine Metabolism: 2, 3
- glycerol-3-phosphate to cytochrome bo oxidase electron transfer: 2, 1
- Lipid A-core biosynthesis (E. coli K-12): 2, 2
- Fatty Acid Degradation: 2, 2
- Phenylalanine metabolism: 2, 3
- Transport, Outer Membrane Porin: 2, 3
- Carbon fixation in photosynthetic organisms: 2, 3
- superpathway of chorismate metabolism: 2, 1
- Starch and sucrose metabolism: 2, 2
- Citric Acid Cycle: 2, 4
- adenosylcobalamin biosynthesis II (aerobic): 2, 2
- D-Alanine metabolism: 2, 1
- aerobic respiration I (cytochrome c): 2, 5
- Biosynthesis of siderophore group nonribosomal peptides: 1, 1
- S-adenosyl-L-methionine cycle I: 1, 1
- superpathway of (Kdo)2-lipid A biosynthesis: 1, 1
- (aminomethyl)phosphonate degradation: 1, 2
- Ascorbate and aldarate metabolism: 1, 1
- spermine and spermidine degradation I: 1, 1
- Purine and Pyrimidine Biosynthesis: 1, 1
- Cyanoamino acid metabolism: 1, 1
- glycerol degradation I: 1, 1
- Butirosin and neomycin biosynthesis: 1, 1
- Teichoic acid biosynthesis: 1, 1
- superpathway of phospholipid biosynthesis I (bacteria): 1, 2
- L-idonate degradation: 1, 1
- superoxide radicals degradation: 1, 1
- Oxidoreduction of electron transfer metabolites: 1, 12
- rubber biosynthesis: 1, 1
- Alanine and Aspartate Metabolism: 1, 1
- heterolactic fermentation: 1, 1
- ATP biosynthesis: 1, 5
- superpathway of methylglyoxal degradation: 1, 2
- ophiobolin F biosynthesis: 1, 1
- Quinone Biosynthesis: 1, 1
- L-methionine salvage from L-homocysteine: 1, 1
- Methionine and cysteine metabolism: 1, 1
- Carbon fixation pathways in prokaryotes: 1, 4
- superpathway of cytosolic glycolysis (plants), pyruvate dehydrogenase and TCA cycle: 1, 1
- Channel-type facilitator: 1, 2
- trehalose biosynthesis I: 1, 1
- Inositol Metabolism: 1, 1
- Nucleotide Metabolism: 1, 1
- Aminobenzoate degradation: 1, 1
- superpathway of histidine, purine, and pyrimidine biosynthesis: 1, 1
- Respiration: 1, 1
- sedoheptulose bisphosphate bypass: 1, 1
- superpathway of purine nucleotides de novo biosynthesis II: 1, 1
- pentose phosphate pathway (oxidative branch) I: 1, 1
- Transport, periplasmatic: 1, 1
- Benzoate degradation: 1, 1
- Valine, leucine, and isoleucine metabolism: 1, 0
- L-lysine biosynthesis I: 1, 0
- L-leucine degradation I: 1, 0
- Lipids: 1, 0
- Fatty acid synthesis: 1, 0
- L-isoleucine degradation I: 1, 0
- Fatty Acid Metabolism: 1, 0

Biomass reaction GramNegativeBiomass auto biomass: 35.5403 H2O + 40.1102 ATP + 0.00309647 NAD + 0.00309647 NADP + 0.00309647 CoA + 0.00309647 FAD + 0.00309647 Pyridoxal phosphate + 0.00309647 S-Adenosyl-L-methionine + 0.219088 L-Glutamate + 0.00309647 Heme + 0.00309647 Mn2+ + 0.50987 Glycine + 0.00309647 Zn2+ + 0.427934 L-Alanine + 0.135407 GTP + 0.285438 L-Lysine + 0.200831 L-Aspartate + 0.00309647 GSH + 0.00309647 Sulfate + 0.246697 L-Arginine + 0.0841036 CTP + 0.219088 L-Glutamine + 0.179456 L-Serine + 0.00309647 TPP + 0.00309647 Cu2+ + 0.127801 L-Methionine + 0.0908319 UTP + 0.00309647 Ca2+ + 0.0472019 L-Tryptophan + 0.154519 L-Phenylalanine + 0.120677 L-Tyrosine + 0.0761465 L-Cysteine + 0.00309647 Tetrahydrofolate + 0.00309647 Cl- + 0.375389 L-Leucine + 0.0138409 dATP + 0.00309647 Putrescine + 0.0792636 L-Histidine + 0.184355 L-Proline + 0.200831 L-Asparagine + 0.00309647 Co2+ + 0.352233 L-Valine + 0.211073 L-Threonine + 0.00309647 Calomide + 0.00309647 10-Formyltetrahydrofolate + 0.00309647 K+ + 0.00309647 Riboflavin + 0.0181982 dGTP + 0.00309647 Mg + 0.00309647 Spermidine + 0.241799 L-Isoleucine + 0.00309647 5-Methyltetrahydrofolate + 0.0181982 dCTP + 0.0138409 TTP + 0.00309647 Siroheme + 0.0250106 Bactoprenyl diphosphate + 0.00309647 Fe2+ + 0.00309647 fe3 + 0.00309647 ACP + 0.00309647 2-Demethylmenaquinone 8 + 0.0250106 core oligosaccharide lipid A + 0.00309647 Menaquinone 8 + 0.010648 phosphatidylethanolamine dioctadecanoyl + 0.010648 Phosphatidylglycerol dioctadecanoyl + 0.00309647 Ubiquinone-8 + 0.0250106 Peptidoglycan polymer (n subunits) + 0.010648 Diisoheptadecanoylphosphatidylethanolamine + 0.010648 Dianteisoheptadecanoylphosphatidylethanolamine + 0.010648 Diisoheptadecanoylphosphatidylglycerol + 0.010648 Dianteisoheptadecanoylphosphatidylglycerol + 0.010648 Stearoylcardiolipin (B. subtilis) + 0.010648 Isoheptadecanoylcardiolipin (B. subtilis) + 0.010648 Anteisoheptadecanoylcardiolipin (B. subtilis) + Protein biosynthesis + DNA replication + RNA transcription => 40 ADP + 39.9969 Phosphate + 0.484596 PPi + 40 H+ + 0.00309647 Dimethylbenzimidazole + 0.00309647 Cobinamide + Biomass + 0.00309647 apo-ACP + 0.0250106 Peptidoglycan polymer (n-1 subunits)